filtered-Reactions.tbl (DriesClose/Validation-PaRMMoSaHN): glycolysis III (from glucose)
Organism: an organism or community that the file does not name
42 reactions and 14 genes.

- D-Glucose + ATP -> H+ + ADP + D-glucose-6-phosphate in the cytosol. ATP:D-glucose 6-phosphotransferase (EC 2.7.1.1, 2.7.1.2), encoded by KDHFCO_11945.
- D-glucose-6-phosphate <-> D-fructose-6-phosphate in the cytosol. D-glucose-6-phosphate aldose-ketose-isomerase (EC 5.3.1.9), encoded by KDHFCO_12730.
- ATP + D-fructose-6-phosphate -> H+ + ADP + D-fructose-1,6-bisphosphate in the cytosol. ATP:D-fructose-6-phosphate 1-phosphotransferase (EC 2.7.1.11), encoded by KDHFCO_05860.
- D-fructose-1,6-bisphosphate <-> Glycerone-phosphate + Glyceraldehyde3-phosphate in the cytosol. D-fructose-1,6-bisphosphate D-glyceraldehyde-3-phosphate-lyase (glycerone-phosphate-forming) (EC 4.1.2.13, 4.1.2.7), encoded by KDHFCO_11230.
- Glyceraldehyde3-phosphate <-> Glycerone-phosphate in the cytosol. D-glyceraldehyde-3-phosphate aldose-ketose-isomerase (EC 5.3.1.1), encoded by KDHFCO_07435.
- Sedoheptulose 1,7-bisphosphate <-> Glycerone-phosphate + D-Erythrose4-phosphate in the cytosol. Sedoheptulose 1,7-bisphosphate D-glyceraldehyde-3-phosphate-lyase (EC 4.1.2.13, 4.1.2.7), encoded by KDHFCO_11230.
- D-fructose-1-phosphate <-> Glycerone-phosphate + D-Glyceraldehyde in the cytosol. D-Fructose 1-phosphate D-glyceraldehyde-3-phosphate-lyase (EC 4.1.2.13, 4.1.2.7), encoded by KDHFCO_11230.
- 1,6-di-O-phosphonato-beta-D-fructofuranose <-> Glycerone-phosphate + Glyceraldehyde3-phosphate in the cytosol. beta-D-fructose-1,6-bisphosphate D-glyceraldehyde-3-phosphate-lyase (glycerone-phosphate-forming) (EC 4.1.2.13, 4.1.2.7), encoded by KDHFCO_11230.
- Phosphate + NAD + Glyceraldehyde3-phosphate <-> H+ + NADH + 1,3-Bisphospho-D-glycerate in the cytosol. D-Glyceraldehyde-3-phosphate:NAD+ oxidoreductase(phosphorylating) (EC 1.2.1.12), encoded by KDHFCO_02840 or KDHFCO_13210.
- ATP + 3-Phosphoglycerate <-> ADP + 1,3-Bisphospho-D-glycerate in the cytosol. ATP:3-phospho-D-glycerate 1-phosphotransferase (EC 2.7.2.3), encoded by KDHFCO_01325.
- CTP + D-fructose-6-phosphate -> H+ + CDP + D-fructose-1,6-bisphosphate in the cytosol. CTP:D-fructose-6-phosphate 1-phosphotransferase (EC 2.7.1.11), encoded by KDHFCO_05860.
- H+ + Phosphoenolpyruvate + CDP -> Pyruvate + CTP in the cytosol. CTP:pyruvate 2-O-phosphotransferase (EC 2.7.1.40), encoded by KDHFCO_05865.
- CTP + Sedoheptulose7-phosphate -> H+ + CDP + Sedoheptulose 1,7-bisphosphate in the cytosol. CTP:Sedoheptulose 7-phosphate 1-phosphotransferase (EC 2.7.1.11), encoded by KDHFCO_05860.
- CTP + D-Tagatose 6-phosphate -> H+ + CDP + D-Tagatose 1,6-biphosphate in the cytosol. CTP:D-Tagatose 6-phosphate 1-phosphotransferase (EC 2.7.1.11), encoded by KDHFCO_05860.
- CTP + 6-O-phosphonato-beta-D-fructofuranose -> H+ + CDP + 1,6-di-O-phosphonato-beta-D-fructofuranose in the cytosol. CTP:D-fructose-6-phosphate 1-phosphotransferase (EC 2.7.1.11), encoded by KDHFCO_05860.
- UTP + D-fructose-6-phosphate -> H+ + UDP + D-fructose-1,6-bisphosphate in the cytosol. UTP:D-fructose-6-phosphate 1-phosphotransferase (EC 2.7.1.11), encoded by KDHFCO_05860.
- ITP + D-fructose-6-phosphate -> H+ + IDP + D-fructose-1,6-bisphosphate in the cytosol. ITP:D-fructose-6-phosphate 1-phosphotransferase (EC 2.7.1.11), encoded by KDHFCO_05860.
- H+ + Phosphoenolpyruvate + IDP -> Pyruvate + ITP in the cytosol. ITP:pyruvate 2-O-phosphotransferase (EC 2.7.1.40), encoded by KDHFCO_05865.
- ITP + Sedoheptulose7-phosphate -> H+ + IDP + Sedoheptulose 1,7-bisphosphate in the cytosol. ITP:Sedoheptulose 7-phosphate 1-phosphotransferase (EC 2.7.1.11), encoded by KDHFCO_05860.
- ITP + D-Tagatose 6-phosphate -> H+ + IDP + D-Tagatose 1,6-biphosphate in the cytosol. ITP:D-Tagatose 6-phosphate 1-phosphotransferase (EC 2.7.1.11), encoded by KDHFCO_05860.
- ITP + 6-O-phosphonato-beta-D-fructofuranose -> H+ + IDP + 1,6-di-O-phosphonato-beta-D-fructofuranose in the cytosol. ITP:D-fructose-6-phosphate 1-phosphotransferase (EC 2.7.1.11), encoded by KDHFCO_05860.
- beta-D-Glucose 6-phosphate <-> D-fructose-6-phosphate in the cytosol. beta-D-Glucose 6-phosphate ketol-isomerase (EC 5.3.1.9), encoded by KDHFCO_12730.
- D-glucose-6-phosphate <-> beta-D-Glucose 6-phosphate in the cytosol. alpha-D-Glucose 6-phosphate ketol-isomerase (EC 5.3.1.9), encoded by KDHFCO_12730.
- 2-Phospho-D-glycerate <-> H2O + Phosphoenolpyruvate in the cytosol. 2-phospho-D-glycerate hydro-lyase (phosphoenolpyruvate-forming) (EC 4.2.1.11), encoded by KDHFCO_01500 or KDHFCO_01505 or KDHFCO_03280.
- H+ + ADP + Phosphoenolpyruvate -> Pyruvate + ATP in the cytosol. ATP:pyruvate 2-O-phosphotransferase (EC 2.7.1.40), encoded by KDHFCO_05865.
- H+ + Phosphoenolpyruvate + GDP -> Pyruvate + GTP in the cytosol. GTP:pyruvate 2-O-phosphotransferase (EC 2.7.1.40), encoded by KDHFCO_05865.
- H+ + UDP + Phosphoenolpyruvate -> Pyruvate + UTP in the cytosol. UTP:pyruvate 2-O-phosphotransferase (EC 2.7.1.40), encoded by KDHFCO_05865.
- UTP + Sedoheptulose7-phosphate -> H+ + UDP + Sedoheptulose 1,7-bisphosphate in the cytosol. UTP:Sedoheptulose 7-phosphate 1-phosphotransferase (EC 2.7.1.11), encoded by KDHFCO_05860.
- UTP + D-Tagatose 6-phosphate -> H+ + UDP + D-Tagatose 1,6-biphosphate in the cytosol. UTP:D-Tagatose 6-phosphate 1-phosphotransferase (EC 2.7.1.11), encoded by KDHFCO_05860.
- UTP + 6-O-phosphonato-beta-D-fructofuranose -> H+ + UDP + 1,6-di-O-phosphonato-beta-D-fructofuranose in the cytosol. UTP:D-fructose-6-phosphate 1-phosphotransferase (EC 2.7.1.11), encoded by KDHFCO_05860.
- H+ + Phosphoenolpyruvate + dADP -> Pyruvate + dATP in the cytosol. dATP:pyruvate 2-O-phosphotransferase (EC 2.7.1.40), encoded by KDHFCO_05865.
- H+ + Phosphoenolpyruvate + dGDP -> Pyruvate + dGTP in the cytosol. dGTP:pyruvate 2-O-phosphotransferase (EC 2.7.1.40), encoded by KDHFCO_05865.
- H+ + Phosphoenolpyruvate + NDP -> Pyruvate + NTP in the cytosol. NTP:pyruvate O2-phosphotransferase (EC 2.7.1.40), encoded by KDHFCO_05865.
- H2O + DPG -> Phosphate + 2 H+ + 3-Phosphoglycerate in the cytosol. 2,3-bisphospho-D-glycerate 2-phosphohydrolase (EC 5.4.2.11, 3.1.3.13), encoded by KDHFCO_01880.
- 2-Phospho-D-glycerate <-> 3-Phosphoglycerate in the cytosol. 2-Phospho-D-glycerate 2,3-phosphomutase (EC 5.4.2.11, 3.1.3.13), encoded by KDHFCO_01880.
- beta-D-Glucose + ATP -> H+ + ADP + beta-D-Glucose 6-phosphate in the cytosol. ATP:beta-D-glucose 6-phosphotransferase (EC 2.7.1.1, 2.7.1.2), encoded by KDHFCO_11945.
- ATP + Sedoheptulose7-phosphate -> H+ + ADP + Sedoheptulose 1,7-bisphosphate in the cytosol. ATP:Sedoheptulose 7-phosphate 1-phosphotransferase (EC 2.7.1.11), encoded by KDHFCO_05860.
- ATP + D-Tagatose 6-phosphate -> H+ + ADP + D-Tagatose 1,6-biphosphate in the cytosol. ATP:D-tagatose-6-phosphate 1-phosphotransferase (EC 2.7.1.11), encoded by KDHFCO_05860 or KDHFCO_08145.
- 3-Phospho-D-erythronate <-> H2O + Phosphoenol-4-deoxy-3-tetrulosonate in the cytosol. 3-Phospho-D-erythronate hydro-lyase (EC 4.2.1.11), encoded by KDHFCO_01500 or KDHFCO_01505 or KDHFCO_03280.
- ATP + ALPHA-D-GLUCOSE -> H+ + ADP + 6-O-phosphonato-alpha-D-glucopyranose in the cytosol. ATP:alpha-D-glucose 6-phosphotransferase (EC 2.7.1.1, 2.7.1.2), encoded by KDHFCO_11945.
- 6-O-phosphonato-alpha-D-glucopyranose <-> 6-O-phosphonato-beta-D-fructofuranose in the cytosol. alpha-D-Glucose 6-phosphate ketol-isomerase (EC 5.3.1.9), encoded by KDHFCO_12730.
- ATP + 6-O-phosphonato-beta-D-fructofuranose -> H+ + ADP + 1,6-di-O-phosphonato-beta-D-fructofuranose in the cytosol. ATP:D-fructose-6-phosphate 1-phosphotransferase (EC 2.7.1.11), encoded by KDHFCO_05860.